Reactions with no subsystem in Komagataella phaffii GS115 (part 20 of 129)
Subsystem of modelPP_Glucoseoxidase (edkerk/pcSecYeastSpecies), a genome-scale metabolic model of Komagataella phaffii GS115. It holds 18094 reactions and 849 genes.

3278. PAS_chr1-1_0437_GPI_G6_COPII_GPI_ERGL1C_sec_Sec12p_Sar1p_Sec23p_Sec24p_Emp24p_Erp1p_Erp2p_Erv25p_Bos1p_Bet1p_complex Pre budding complex forming for GPI-anchored proteins (PAS_chr1-1_0437_COPII_GPI_ERGL1C_sec_Sec12p_Sar1p_Sec23p_Sec24p_Emp24p_Erp1p_Erp2p_Erv25p_Bos1p_Bet1p_complex)
   H2O + GTP + PAS_chr1-1_0437_GPI_G6 => Phosphate + H+ + GDP + PAS_chr1-1_0437_GPI_G6_GPI_G1_COP  (endoplasmic reticulum)

3279. PAS_chr1-1_0437_GPI_G6_COPII_GPI_ERGL1C_sec_Sec12p_Sar1p_Shl23p_Lst1p_Emp24p_Erp1p_Erp2p_Erv25p_Bos1p_Bet1p_complex Pre budding complex forming for GPI-anchored proteins (PAS_chr1-1_0437_COPII_GPI_ERGL1C_sec_Sec12p_Sar1p_Shl23p_Lst1p_Emp24p_Erp1p_Erp2p_Erv25p_Bos1p_Bet1p_complex)
   H2O + GTP + PAS_chr1-1_0437_GPI_G6 => Phosphate + H+ + GDP + PAS_chr1-1_0437_GPI_G6_GPI_G1_COP  (endoplasmic reticulum)

3280. PAS chr4 0953 GPI G6 sec Ubc6p Ubc7p Hrd1p Hrd3p Der1p complex (PAS_chr4_0953_ERADM_sec_Ubc6p_Ubc7p_Hrd1p_Hrd3p_Der1p_complex)
   PAS_chr4_0953_GPI_G6_misf_G4 => PAS_chr4_0953_GPI_G6_misf_G5  (endoplasmic reticulum)

3281. PAS chr4 0953 GPI G6 ERADM2 sec Ubc6p Ubc7p Doa10p complex (PAS_chr4_0953_ERADM2_sec_Ubc6p_Ubc7p_Doa10p_complex)
   PAS_chr4_0953_GPI_G6_misf_G4 => PAS_chr4_0953_GPI_G6_misf_G5  (endoplasmic reticulum)

3282. PAS chr4 0953 GPI G6 cycle accumulation (PAS_chr4_0953_cycle_accumulation)
   PAS_chr4_0953_GPI_G6_misf => PAS_chr4_0953_GPI_G6_misf2  (endoplasmic reticulum)

3283. PAS chr4 0953 GPI G6 cycle accumulation sec acc kar2p complex (PAS_chr4_0953_cycle_accumulation_sec_acc_Kar2p_complex)
   30 ATP + 30 H2O + PAS_chr4_0953_GPI_G6_misf2 => 30 ADP + 30 Phosphate + 30 H+ + PAS_chr4_0953_GPI_G6_misfolding_acc  (endoplasmic reticulum)

3284. PAS_chr4_0953_GPI_G6_COPII_GPI_ERGL1C_sec_Sec12p_Sar1p_Sec23p_Sec24p_Emp24p_Erp1p_Erp2p_Erv25p_Bos1p_Bet1p_complex Pre budding complex forming for GPI-anchored proteins (PAS_chr4_0953_COPII_GPI_ERGL1C_sec_Sec12p_Sar1p_Sec23p_Sec24p_Emp24p_Erp1p_Erp2p_Erv25p_Bos1p_Bet1p_complex)
   H2O + GTP + PAS_chr4_0953_GPI_G6 => Phosphate + H+ + GDP + PAS_chr4_0953_GPI_G6_GPI_G1_COP  (endoplasmic reticulum)

3285. PAS_chr4_0953_GPI_G6_COPII_GPI_ERGL1C_sec_Sec12p_Sar1p_Shl23p_Lst1p_Emp24p_Erp1p_Erp2p_Erv25p_Bos1p_Bet1p_complex Pre budding complex forming for GPI-anchored proteins (PAS_chr4_0953_COPII_GPI_ERGL1C_sec_Sec12p_Sar1p_Shl23p_Lst1p_Emp24p_Erp1p_Erp2p_Erv25p_Bos1p_Bet1p_complex)
   H2O + GTP + PAS_chr4_0953_GPI_G6 => Phosphate + H+ + GDP + PAS_chr4_0953_GPI_G6_GPI_G1_COP  (endoplasmic reticulum)

3286. PAS chr4 0610 GPI G6 sec Ubc6p Ubc7p Hrd1p Hrd3p Der1p complex (PAS_chr4_0610_ERADM_sec_Ubc6p_Ubc7p_Hrd1p_Hrd3p_Der1p_complex)
   PAS_chr4_0610_GPI_G6_misf_G4 => PAS_chr4_0610_GPI_G6_misf_G5  (endoplasmic reticulum)

3287. PAS chr4 0610 GPI G6 ERADM2 sec Ubc6p Ubc7p Doa10p complex (PAS_chr4_0610_ERADM2_sec_Ubc6p_Ubc7p_Doa10p_complex)
   PAS_chr4_0610_GPI_G6_misf_G4 => PAS_chr4_0610_GPI_G6_misf_G5  (endoplasmic reticulum)

3288. PAS chr4 0610 GPI G6 cycle accumulation (PAS_chr4_0610_cycle_accumulation)
   PAS_chr4_0610_GPI_G6_misf => PAS_chr4_0610_GPI_G6_misf2  (endoplasmic reticulum)

3289. PAS chr4 0610 GPI G6 cycle accumulation sec acc kar2p complex (PAS_chr4_0610_cycle_accumulation_sec_acc_Kar2p_complex)
   80 ATP + 80 H2O + PAS_chr4_0610_GPI_G6_misf2 => 80 ADP + 80 Phosphate + 80 H+ + PAS_chr4_0610_GPI_G6_misfolding_acc  (endoplasmic reticulum)

3290. PAS_chr4_0610_GPI_G6_COPII_GPI_ERGL1C_sec_Sec12p_Sar1p_Sec23p_Sec24p_Emp24p_Erp1p_Erp2p_Erv25p_Bos1p_Bet1p_complex Pre budding complex forming for GPI-anchored proteins (PAS_chr4_0610_COPII_GPI_ERGL1C_sec_Sec12p_Sar1p_Sec23p_Sec24p_Emp24p_Erp1p_Erp2p_Erv25p_Bos1p_Bet1p_complex)
   H2O + GTP + PAS_chr4_0610_GPI_G6 => Phosphate + H+ + GDP + PAS_chr4_0610_GPI_G6_GPI_G1_COP  (endoplasmic reticulum)

3291. PAS_chr4_0610_GPI_G6_COPII_GPI_ERGL1C_sec_Sec12p_Sar1p_Shl23p_Lst1p_Emp24p_Erp1p_Erp2p_Erv25p_Bos1p_Bet1p_complex Pre budding complex forming for GPI-anchored proteins (PAS_chr4_0610_COPII_GPI_ERGL1C_sec_Sec12p_Sar1p_Shl23p_Lst1p_Emp24p_Erp1p_Erp2p_Erv25p_Bos1p_Bet1p_complex)
   H2O + GTP + PAS_chr4_0610_GPI_G6 => Phosphate + H+ + GDP + PAS_chr4_0610_GPI_G6_GPI_G1_COP  (endoplasmic reticulum)

3292. PAS_chr4_0153_GPI_G6_M9_Survaliancecplx formation of misfoled protein_Yos9p_Hrd3p_Hrd1p_Usa1p_Der1p (PAS_chr4_0153_ERADL_sec_Ubc6p_Ubc7p_Yos9p_Hrd1p_Hrd3p_Der1p_Usa1p_complex)
   PAS_chr4_0153_GPI_G6_M9_misf_G4 => PAS_chr4_0153_GPI_G6_M9_misf_G5  (endoplasmic reticulum)

3293. PAS chr4 0153 GPI G6 M9 cycle accumulation (PAS_chr4_0153_cycle_accumulation)
   PAS_chr4_0153_GPI_G6_M9_misf => PAS_chr4_0153_GPI_G6_M9_misf2  (endoplasmic reticulum)

3294. PAS chr4 0153 GPI G6 M9 cycle accumulation sec acc kar2p complex (PAS_chr4_0153_cycle_accumulation_sec_acc_Kar2p_complex)
   160 ATP + 160 H2O + PAS_chr4_0153_GPI_G6_M9_misf2 => 160 ADP + 160 Phosphate + 160 H+ + PAS_chr4_0153_GPI_G6_M9_misfolding_acc  (endoplasmic reticulum)

3295. PAS_chr3_1236_GPI_G6_Survaliancecplx formation of misfoled protein_Yos9p_Hrd3p_Hrd1p_Usa1p_Der1p (PAS_chr3_1236_ERADL_sec_Ubc6p_Ubc7p_Yos9p_Hrd1p_Hrd3p_Der1p_Usa1p_complex)
   PAS_chr3_1236_GPI_G6_misf_G4 => PAS_chr3_1236_GPI_G6_misf_G5  (endoplasmic reticulum)

3296. PAS chr3 1236 GPI G6 cycle accumulation (PAS_chr3_1236_cycle_accumulation)
   PAS_chr3_1236_GPI_G6_misf => PAS_chr3_1236_GPI_G6_misf2  (endoplasmic reticulum)

3297. PAS chr3 1236 GPI G6 cycle accumulation sec acc kar2p complex (PAS_chr3_1236_cycle_accumulation_sec_acc_Kar2p_complex)
   50 ATP + 50 H2O + PAS_chr3_1236_GPI_G6_misf2 => 50 ADP + 50 Phosphate + 50 H+ + PAS_chr3_1236_GPI_G6_misfolding_acc  (endoplasmic reticulum)

3298. PAS_chr3_1236_GPI_G6_COPII_GPI_ERGL1C_sec_Sec12p_Sar1p_Sec23p_Sec24p_Emp24p_Erp1p_Erp2p_Erv25p_Bos1p_Bet1p_complex Pre budding complex forming for GPI-anchored proteins (PAS_chr3_1236_COPII_GPI_ERGL1C_sec_Sec12p_Sar1p_Sec23p_Sec24p_Emp24p_Erp1p_Erp2p_Erv25p_Bos1p_Bet1p_complex)
   H2O + GTP + PAS_chr3_1236_GPI_G6 => Phosphate + H+ + GDP + PAS_chr3_1236_GPI_G6_GPI_G1_COP  (endoplasmic reticulum)

3299. PAS_chr3_1236_GPI_G6_COPII_GPI_ERGL1C_sec_Sec12p_Sar1p_Shl23p_Lst1p_Emp24p_Erp1p_Erp2p_Erv25p_Bos1p_Bet1p_complex Pre budding complex forming for GPI-anchored proteins (PAS_chr3_1236_COPII_GPI_ERGL1C_sec_Sec12p_Sar1p_Shl23p_Lst1p_Emp24p_Erp1p_Erp2p_Erv25p_Bos1p_Bet1p_complex)
   H2O + GTP + PAS_chr3_1236_GPI_G6 => Phosphate + H+ + GDP + PAS_chr3_1236_GPI_G6_GPI_G1_COP  (endoplasmic reticulum)

3300. PAS chr3 0467 GPI G6 M9 sec Ubc6p Ubc7p Hrd1p Hrd3p Der1p complex (PAS_chr3_0467_ERADM_sec_Ubc6p_Ubc7p_Hrd1p_Hrd3p_Der1p_complex)
   PAS_chr3_0467_GPI_G6_M9_misf_G4 => PAS_chr3_0467_GPI_G6_M9_misf_G5  (endoplasmic reticulum)

3301. PAS chr3 0467 GPI G6 M9 ERADM2 sec Ubc6p Ubc7p Doa10p complex (PAS_chr3_0467_ERADM2_sec_Ubc6p_Ubc7p_Doa10p_complex)
   PAS_chr3_0467_GPI_G6_M9_misf_G4 => PAS_chr3_0467_GPI_G6_M9_misf_G5  (endoplasmic reticulum)

3302. PAS chr3 0467 GPI G6 M9 cycle accumulation (PAS_chr3_0467_cycle_accumulation)
   PAS_chr3_0467_GPI_G6_M9_misf => PAS_chr3_0467_GPI_G6_M9_misf2  (endoplasmic reticulum)

3303. PAS chr3 0467 GPI G6 M9 cycle accumulation sec acc kar2p complex (PAS_chr3_0467_cycle_accumulation_sec_acc_Kar2p_complex)
   130 ATP + 130 H2O + PAS_chr3_0467_GPI_G6_M9_misf2 => 130 ADP + 130 Phosphate + 130 H+ + PAS_chr3_0467_GPI_G6_M9_misfolding_acc  (endoplasmic reticulum)

3304. PAS chr3 0369 GPI G6 sec Ubc6p Ubc7p Hrd1p Hrd3p Der1p complex (PAS_chr3_0369_ERADM_sec_Ubc6p_Ubc7p_Hrd1p_Hrd3p_Der1p_complex)
   PAS_chr3_0369_GPI_G6_misf_G4 => PAS_chr3_0369_GPI_G6_misf_G5  (endoplasmic reticulum)

3305. PAS chr3 0369 GPI G6 ERADM2 sec Ubc6p Ubc7p Doa10p complex (PAS_chr3_0369_ERADM2_sec_Ubc6p_Ubc7p_Doa10p_complex)
   PAS_chr3_0369_GPI_G6_misf_G4 => PAS_chr3_0369_GPI_G6_misf_G5  (endoplasmic reticulum)

3306. PAS chr3 0369 GPI G6 cycle accumulation (PAS_chr3_0369_cycle_accumulation)
   PAS_chr3_0369_GPI_G6_misf => PAS_chr3_0369_GPI_G6_misf2  (endoplasmic reticulum)

3307. PAS chr3 0369 GPI G6 cycle accumulation sec acc kar2p complex (PAS_chr3_0369_cycle_accumulation_sec_acc_Kar2p_complex)
   130 ATP + 130 H2O + PAS_chr3_0369_GPI_G6_misf2 => 130 ADP + 130 Phosphate + 130 H+ + PAS_chr3_0369_GPI_G6_misfolding_acc  (endoplasmic reticulum)

3308. PAS_chr3_0369_GPI_G6_COPII_GPI_ERGL1C_sec_Sec12p_Sar1p_Sec23p_Sec24p_Emp24p_Erp1p_Erp2p_Erv25p_Bos1p_Bet1p_complex Pre budding complex forming for GPI-anchored proteins (PAS_chr3_0369_COPII_GPI_ERGL1C_sec_Sec12p_Sar1p_Sec23p_Sec24p_Emp24p_Erp1p_Erp2p_Erv25p_Bos1p_Bet1p_complex)
   H2O + GTP + PAS_chr3_0369_GPI_G6 => Phosphate + H+ + GDP + PAS_chr3_0369_GPI_G6_GPI_G1_COP  (endoplasmic reticulum)

3309. PAS_chr3_0369_GPI_G6_COPII_GPI_ERGL1C_sec_Sec12p_Sar1p_Shl23p_Lst1p_Emp24p_Erp1p_Erp2p_Erv25p_Bos1p_Bet1p_complex Pre budding complex forming for GPI-anchored proteins (PAS_chr3_0369_COPII_GPI_ERGL1C_sec_Sec12p_Sar1p_Shl23p_Lst1p_Emp24p_Erp1p_Erp2p_Erv25p_Bos1p_Bet1p_complex)
   H2O + GTP + PAS_chr3_0369_GPI_G6 => Phosphate + H+ + GDP + PAS_chr3_0369_GPI_G6_GPI_G1_COP  (endoplasmic reticulum)

3310. PAS_chr3_0306_GPI_G6_Survaliancecplx formation of misfoled protein_Yos9p_Hrd3p_Hrd1p_Usa1p_Der1p (PAS_chr3_0306_ERADL_sec_Ubc6p_Ubc7p_Yos9p_Hrd1p_Hrd3p_Der1p_Usa1p_complex)
   PAS_chr3_0306_GPI_G6_misf_G4 => PAS_chr3_0306_GPI_G6_misf_G5  (endoplasmic reticulum)

3311. PAS chr3 0306 GPI G6 cycle accumulation (PAS_chr3_0306_cycle_accumulation)
   PAS_chr3_0306_GPI_G6_misf => PAS_chr3_0306_GPI_G6_misf2  (endoplasmic reticulum)

3312. PAS chr3 0306 GPI G6 cycle accumulation sec acc kar2p complex (PAS_chr3_0306_cycle_accumulation_sec_acc_Kar2p_complex)
   150 ATP + 150 H2O + PAS_chr3_0306_GPI_G6_misf2 => 150 ADP + 150 Phosphate + 150 H+ + PAS_chr3_0306_GPI_G6_misfolding_acc  (endoplasmic reticulum)

3313. PAS_chr3_0306_GPI_G6_COPII_GPI_ERGL1C_sec_Sec12p_Sar1p_Sec23p_Sec24p_Emp24p_Erp1p_Erp2p_Erv25p_Bos1p_Bet1p_complex Pre budding complex forming for GPI-anchored proteins (PAS_chr3_0306_COPII_GPI_ERGL1C_sec_Sec12p_Sar1p_Sec23p_Sec24p_Emp24p_Erp1p_Erp2p_Erv25p_Bos1p_Bet1p_complex)
   H2O + GTP + PAS_chr3_0306_GPI_G6 => Phosphate + H+ + GDP + PAS_chr3_0306_GPI_G6_GPI_G1_COP  (endoplasmic reticulum)

3314. PAS_chr3_0306_GPI_G6_COPII_GPI_ERGL1C_sec_Sec12p_Sar1p_Shl23p_Lst1p_Emp24p_Erp1p_Erp2p_Erv25p_Bos1p_Bet1p_complex Pre budding complex forming for GPI-anchored proteins (PAS_chr3_0306_COPII_GPI_ERGL1C_sec_Sec12p_Sar1p_Shl23p_Lst1p_Emp24p_Erp1p_Erp2p_Erv25p_Bos1p_Bet1p_complex)
   H2O + GTP + PAS_chr3_0306_GPI_G6 => Phosphate + H+ + GDP + PAS_chr3_0306_GPI_G6_GPI_G1_COP  (endoplasmic reticulum)

3315. PAS_chr3_0291_GPI_G6_Survaliancecplx formation of misfoled protein_Yos9p_Hrd3p_Hrd1p_Usa1p_Der1p (PAS_chr3_0291_ERADL_sec_Ubc6p_Ubc7p_Yos9p_Hrd1p_Hrd3p_Der1p_Usa1p_complex)
   PAS_chr3_0291_GPI_G6_misf_G4 => PAS_chr3_0291_GPI_G6_misf_G5  (endoplasmic reticulum)

3316. PAS chr3 0291 GPI G6 cycle accumulation (PAS_chr3_0291_cycle_accumulation)
   PAS_chr3_0291_GPI_G6_misf => PAS_chr3_0291_GPI_G6_misf2  (endoplasmic reticulum)

3317. PAS chr3 0291 GPI G6 cycle accumulation sec acc kar2p complex (PAS_chr3_0291_cycle_accumulation_sec_acc_Kar2p_complex)
   90 ATP + 90 H2O + PAS_chr3_0291_GPI_G6_misf2 => 90 ADP + 90 Phosphate + 90 H+ + PAS_chr3_0291_GPI_G6_misfolding_acc  (endoplasmic reticulum)

3318. PAS_chr3_0291_GPI_G6_COPII_GPI_ERGL1C_sec_Sec12p_Sar1p_Sec23p_Sec24p_Emp24p_Erp1p_Erp2p_Erv25p_Bos1p_Bet1p_complex Pre budding complex forming for GPI-anchored proteins (PAS_chr3_0291_COPII_GPI_ERGL1C_sec_Sec12p_Sar1p_Sec23p_Sec24p_Emp24p_Erp1p_Erp2p_Erv25p_Bos1p_Bet1p_complex)
   H2O + GTP + PAS_chr3_0291_GPI_G6 => Phosphate + H+ + GDP + PAS_chr3_0291_GPI_G6_GPI_G1_COP  (endoplasmic reticulum)

3319. PAS_chr3_0291_GPI_G6_COPII_GPI_ERGL1C_sec_Sec12p_Sar1p_Shl23p_Lst1p_Emp24p_Erp1p_Erp2p_Erv25p_Bos1p_Bet1p_complex Pre budding complex forming for GPI-anchored proteins (PAS_chr3_0291_COPII_GPI_ERGL1C_sec_Sec12p_Sar1p_Shl23p_Lst1p_Emp24p_Erp1p_Erp2p_Erv25p_Bos1p_Bet1p_complex)
   H2O + GTP + PAS_chr3_0291_GPI_G6 => Phosphate + H+ + GDP + PAS_chr3_0291_GPI_G6_GPI_G1_COP  (endoplasmic reticulum)

3320. PAS chr2-2 0346 GPI G6 sec Ubc6p Ubc7p Hrd1p Hrd3p Der1p complex (PAS_chr2-2_0346_ERADM_sec_Ubc6p_Ubc7p_Hrd1p_Hrd3p_Der1p_complex)
   PAS_chr2-2_0346_GPI_G6_misf_G4 => PAS_chr2-2_0346_GPI_G6_misf_G5  (endoplasmic reticulum)

3321. PAS chr2-2 0346 GPI G6 ERADM2 sec Ubc6p Ubc7p Doa10p complex (PAS_chr2-2_0346_ERADM2_sec_Ubc6p_Ubc7p_Doa10p_complex)
   PAS_chr2-2_0346_GPI_G6_misf_G4 => PAS_chr2-2_0346_GPI_G6_misf_G5  (endoplasmic reticulum)

3322. PAS chr2-2 0346 GPI G6 cycle accumulation (PAS_chr2-2_0346_cycle_accumulation)
   PAS_chr2-2_0346_GPI_G6_misf => PAS_chr2-2_0346_GPI_G6_misf2  (endoplasmic reticulum)

3323. PAS chr2-2 0346 GPI G6 cycle accumulation sec acc kar2p complex (PAS_chr2-2_0346_cycle_accumulation_sec_acc_Kar2p_complex)
   30 ATP + 30 H2O + PAS_chr2-2_0346_GPI_G6_misf2 => 30 ADP + 30 Phosphate + 30 H+ + PAS_chr2-2_0346_GPI_G6_misfolding_acc  (endoplasmic reticulum)

3324. PAS_chr2-2_0346_GPI_G6_COPII_GPI_ERGL1C_sec_Sec12p_Sar1p_Sec23p_Sec24p_Emp24p_Erp1p_Erp2p_Erv25p_Bos1p_Bet1p_complex Pre budding complex forming for GPI-anchored proteins (PAS_chr2-2_0346_COPII_GPI_ERGL1C_sec_Sec12p_Sar1p_Sec23p_Sec24p_Emp24p_Erp1p_Erp2p_Erv25p_Bos1p_Bet1p_complex)
   H2O + GTP + PAS_chr2-2_0346_GPI_G6 => Phosphate + H+ + GDP + PAS_chr2-2_0346_GPI_G6_GPI_G1_COP  (endoplasmic reticulum)

3325. PAS_chr2-2_0346_GPI_G6_COPII_GPI_ERGL1C_sec_Sec12p_Sar1p_Shl23p_Lst1p_Emp24p_Erp1p_Erp2p_Erv25p_Bos1p_Bet1p_complex Pre budding complex forming for GPI-anchored proteins (PAS_chr2-2_0346_COPII_GPI_ERGL1C_sec_Sec12p_Sar1p_Shl23p_Lst1p_Emp24p_Erp1p_Erp2p_Erv25p_Bos1p_Bet1p_complex)
   H2O + GTP + PAS_chr2-2_0346_GPI_G6 => Phosphate + H+ + GDP + PAS_chr2-2_0346_GPI_G6_GPI_G1_COP  (endoplasmic reticulum)

3326. PAS_chr2-2_0160_GPI_G6_M9_Survaliancecplx formation of misfoled protein_Yos9p_Hrd3p_Hrd1p_Usa1p_Der1p (PAS_chr2-2_0160_ERADL_sec_Ubc6p_Ubc7p_Yos9p_Hrd1p_Hrd3p_Der1p_Usa1p_complex)
   PAS_chr2-2_0160_GPI_G6_M9_misf_G4 => PAS_chr2-2_0160_GPI_G6_M9_misf_G5  (endoplasmic reticulum)

3327. PAS chr2-2 0160 GPI G6 M9 cycle accumulation (PAS_chr2-2_0160_cycle_accumulation)
   PAS_chr2-2_0160_GPI_G6_M9_misf => PAS_chr2-2_0160_GPI_G6_M9_misf2  (endoplasmic reticulum)

3328. PAS chr2-2 0160 GPI G6 M9 cycle accumulation sec acc kar2p complex (PAS_chr2-2_0160_cycle_accumulation_sec_acc_Kar2p_complex)
   120 ATP + 120 H2O + PAS_chr2-2_0160_GPI_G6_M9_misf2 => 120 ADP + 120 Phosphate + 120 H+ + PAS_chr2-2_0160_GPI_G6_M9_misfolding_acc  (endoplasmic reticulum)

3329. PAS_chr2-1_0257_GPI_G6_OG_M1_M9_Survaliancecplx formation of misfoled protein_Yos9p_Hrd3p_Hrd1p_Usa1p_Der1p (PAS_chr2-1_0257_ERADL_sec_Ubc6p_Ubc7p_Yos9p_Hrd1p_Hrd3p_Der1p_Usa1p_complex)
   PAS_chr2-1_0257_GPI_G6_OG_M1_M9_misf_G4 => PAS_chr2-1_0257_GPI_G6_OG_M1_M9_misf_G5  (endoplasmic reticulum)

3330. PAS chr2-1 0257 GPI G6 OG M1 M9 cycle accumulation (PAS_chr2-1_0257_cycle_accumulation)
   PAS_chr2-1_0257_GPI_G6_OG_M1_M9_misf => PAS_chr2-1_0257_GPI_G6_OG_M1_M9_misf2  (endoplasmic reticulum)

3331. PAS chr2-1 0257 GPI G6 OG M1 M9 cycle accumulation sec acc kar2p complex (PAS_chr2-1_0257_cycle_accumulation_sec_acc_Kar2p_complex)
   110 ATP + 110 H2O + PAS_chr2-1_0257_GPI_G6_OG_M1_M9_misf2 => 110 ADP + 110 Phosphate + 110 H+ + PAS_chr2-1_0257_GPI_G6_OG_M1_M9_misfolding_acc  (endoplasmic reticulum)

3332. PAS_chr1-4_0064_GPI_G6_M9_Survaliancecplx formation of misfoled protein_Yos9p_Hrd3p_Hrd1p_Usa1p_Der1p (PAS_chr1-4_0064_ERADL_sec_Ubc6p_Ubc7p_Yos9p_Hrd1p_Hrd3p_Der1p_Usa1p_complex)
   PAS_chr1-4_0064_GPI_G6_M9_misf_G4 => PAS_chr1-4_0064_GPI_G6_M9_misf_G5  (endoplasmic reticulum)

3333. PAS chr1-4 0064 GPI G6 M9 cycle accumulation (PAS_chr1-4_0064_cycle_accumulation)
   PAS_chr1-4_0064_GPI_G6_M9_misf => PAS_chr1-4_0064_GPI_G6_M9_misf2  (endoplasmic reticulum)

3334. PAS chr1-4 0064 GPI G6 M9 cycle accumulation sec acc kar2p complex (PAS_chr1-4_0064_cycle_accumulation_sec_acc_Kar2p_complex)
   130 ATP + 130 H2O + PAS_chr1-4_0064_GPI_G6_M9_misf2 => 130 ADP + 130 Phosphate + 130 H+ + PAS_chr1-4_0064_GPI_G6_M9_misfolding_acc  (endoplasmic reticulum)

3335. PAS chr1-1 0459 GPI G6 sec Ubc6p Ubc7p Hrd1p Hrd3p Der1p complex (PAS_chr1-1_0459_ERADM_sec_Ubc6p_Ubc7p_Hrd1p_Hrd3p_Der1p_complex)
   PAS_chr1-1_0459_GPI_G6_misf_G4 => PAS_chr1-1_0459_GPI_G6_misf_G5  (endoplasmic reticulum)

3336. PAS chr1-1 0459 GPI G6 ERADM2 sec Ubc6p Ubc7p Doa10p complex (PAS_chr1-1_0459_ERADM2_sec_Ubc6p_Ubc7p_Doa10p_complex)
   PAS_chr1-1_0459_GPI_G6_misf_G4 => PAS_chr1-1_0459_GPI_G6_misf_G5  (endoplasmic reticulum)

3337. PAS chr1-1 0459 GPI G6 cycle accumulation (PAS_chr1-1_0459_cycle_accumulation)
   PAS_chr1-1_0459_GPI_G6_misf => PAS_chr1-1_0459_GPI_G6_misf2  (endoplasmic reticulum)

3338. PAS chr1-1 0459 GPI G6 cycle accumulation sec acc kar2p complex (PAS_chr1-1_0459_cycle_accumulation_sec_acc_Kar2p_complex)
   70 ATP + 70 H2O + PAS_chr1-1_0459_GPI_G6_misf2 => 70 ADP + 70 Phosphate + 70 H+ + PAS_chr1-1_0459_GPI_G6_misfolding_acc  (endoplasmic reticulum)

3339. PAS_chr1-1_0459_GPI_G6_COPII_GPI_ERGL1C_sec_Sec12p_Sar1p_Sec23p_Sec24p_Emp24p_Erp1p_Erp2p_Erv25p_Bos1p_Bet1p_complex Pre budding complex forming for GPI-anchored proteins (PAS_chr1-1_0459_COPII_GPI_ERGL1C_sec_Sec12p_Sar1p_Sec23p_Sec24p_Emp24p_Erp1p_Erp2p_Erv25p_Bos1p_Bet1p_complex)
   H2O + GTP + PAS_chr1-1_0459_GPI_G6 => Phosphate + H+ + GDP + PAS_chr1-1_0459_GPI_G6_GPI_G1_COP  (endoplasmic reticulum)

3340. PAS_chr1-1_0459_GPI_G6_COPII_GPI_ERGL1C_sec_Sec12p_Sar1p_Shl23p_Lst1p_Emp24p_Erp1p_Erp2p_Erv25p_Bos1p_Bet1p_complex Pre budding complex forming for GPI-anchored proteins (PAS_chr1-1_0459_COPII_GPI_ERGL1C_sec_Sec12p_Sar1p_Shl23p_Lst1p_Emp24p_Erp1p_Erp2p_Erv25p_Bos1p_Bet1p_complex)
   H2O + GTP + PAS_chr1-1_0459_GPI_G6 => Phosphate + H+ + GDP + PAS_chr1-1_0459_GPI_G6_GPI_G1_COP  (endoplasmic reticulum)

3341. PAS_chr1-3_0226_GPI_G6_M9_Survaliancecplx formation of misfoled protein_Yos9p_Hrd3p_Hrd1p_Usa1p_Der1p (PAS_chr1-3_0226_ERADL_sec_Ubc6p_Ubc7p_Yos9p_Hrd1p_Hrd3p_Der1p_Usa1p_complex)
   PAS_chr1-3_0226_GPI_G6_M9_misf_G4 => PAS_chr1-3_0226_GPI_G6_M9_misf_G5  (endoplasmic reticulum)

3342. PAS chr1-3 0226 GPI G6 M9 cycle accumulation (PAS_chr1-3_0226_cycle_accumulation)
   PAS_chr1-3_0226_GPI_G6_M9_misf => PAS_chr1-3_0226_GPI_G6_M9_misf2  (endoplasmic reticulum)

3343. PAS chr1-3 0226 GPI G6 M9 cycle accumulation sec acc kar2p complex (PAS_chr1-3_0226_cycle_accumulation_sec_acc_Kar2p_complex)
   130 ATP + 130 H2O + PAS_chr1-3_0226_GPI_G6_M9_misf2 => 130 ADP + 130 Phosphate + 130 H+ + PAS_chr1-3_0226_GPI_G6_M9_misfolding_acc  (endoplasmic reticulum)

3344. PAS_chr1-4_0064_GPI_the luminal part of the protein is attached to a GPI anchor via a phosphoethanolaminethe luminal part of the protein is attached to a GPI anchor via a phosphoethanolamine_GPIR_complex (PAS_chr1-4_0064_GPIRI_sec_GPIR_complex)
   6-O-2-O-((2-aminoethyl)phosphoryl)-alpha-D-mannosyl-(1-2)-{alpha-D-mannosyl-2-O-((2-aminoethyl)phosphoryl)-(1-2)-alpha-D-mannosyl-(1-6)-2-O-((2-aminoethyl)phosphoryl)-alpha-D-mannosyl-(1-4)-alpha-D-glucosaminyl}-O-acyl-1-phosphatidyl-1D-myo-inositol + PAS_chr1-4_0064 => H2O + PAS_chr1-4_0064_GPI_G1  (endoplasmic reticulum)

3345. PAS_chr1-4_0064_GPI_removes the acyl chain from the inositol_Bst1p (PAS_chr1-4_0064_GPIRII_sec_Bst1p_complex)
   PAS_chr1-4_0064_GPI_G1 => hdca + PAS_chr1-4_0064_GPI_G2  (endoplasmic reticulum)

3346. PAS_chr1-4_0064_GPI_removal of the unsaturated acyl chain at the sn-2 position of diacylglycerol to form lyso-GPI_Per1p (PAS_chr1-4_0064_GPIRIII_sec_Per1p_complex)
   H2O + PAS_chr1-4_0064_GPI_G2 => ocdcea + PAS_chr1-4_0064_GPI_G3  (endoplasmic reticulum)

3347. PAS_chr1-4_0064_GPI_C26 saturated acyl chain is transferred to the sn-2 position_Gup1p (PAS_chr1-4_0064_GPIRIV_sec_Gup1p_complex)
   Hexacosanoyl-CoA + PAS_chr1-4_0064_GPI_G3 => H+ + CoA + PAS_chr1-4_0064_GPI_G4  (endoplasmic reticulum)

3348. PAS_chr1-4_0064_GPI_the lipid moiety is further changed to ceramide consisting of PHS with a hydroxy-C26 fatty acid_Cwh43p_Las21p_Mcd4p_complex (PAS_chr1-4_0064_GPIRV_sec_Cwh43p_Las21p_Mcd4p_complex)
   Ceramide 3 Phytosphingosinen C260OH C44H89NO5 + PAS_chr1-4_0064_GPI_G4 => 1,2-Diacylglycerol, yeast-specific + PAS_chr1-4_0064_GPI_G5  (endoplasmic reticulum)

3349. PAS_chr1-4_0064_GPI_removes a PEtN on the second mannose_Ted1p (PAS_chr1-4_0064_GPIRVI_sec_Ted1p_complex)
   H2O + PAS_chr1-4_0064_GPI_G5 => ethamp + PAS_chr1-4_0064_GPI_G6  (endoplasmic reticulum)

3350. PAS_chr2-1_0257_GPI_the luminal part of the protein is attached to a GPI anchor via a phosphoethanolaminethe luminal part of the protein is attached to a GPI anchor via a phosphoethanolamine_GPIR_complex (PAS_chr2-1_0257_GPIRI_sec_GPIR_complex)
   6-O-2-O-((2-aminoethyl)phosphoryl)-alpha-D-mannosyl-(1-2)-{alpha-D-mannosyl-2-O-((2-aminoethyl)phosphoryl)-(1-2)-alpha-D-mannosyl-(1-6)-2-O-((2-aminoethyl)phosphoryl)-alpha-D-mannosyl-(1-4)-alpha-D-glucosaminyl}-O-acyl-1-phosphatidyl-1D-myo-inositol + PAS_chr2-1_0257 => H2O + PAS_chr2-1_0257_GPI_G1  (endoplasmic reticulum)

3351. PAS_chr2-1_0257_GPI_removes the acyl chain from the inositol_Bst1p (PAS_chr2-1_0257_GPIRII_sec_Bst1p_complex)
   PAS_chr2-1_0257_GPI_G1 => hdca + PAS_chr2-1_0257_GPI_G2  (endoplasmic reticulum)

3352. PAS_chr2-1_0257_GPI_removal of the unsaturated acyl chain at the sn-2 position of diacylglycerol to form lyso-GPI_Per1p (PAS_chr2-1_0257_GPIRIII_sec_Per1p_complex)
   H2O + PAS_chr2-1_0257_GPI_G2 => ocdcea + PAS_chr2-1_0257_GPI_G3  (endoplasmic reticulum)

3353. PAS_chr2-1_0257_GPI_C26 saturated acyl chain is transferred to the sn-2 position_Gup1p (PAS_chr2-1_0257_GPIRIV_sec_Gup1p_complex)
   Hexacosanoyl-CoA + PAS_chr2-1_0257_GPI_G3 => H+ + CoA + PAS_chr2-1_0257_GPI_G4  (endoplasmic reticulum)

3354. PAS_chr2-1_0257_GPI_the lipid moiety is further changed to ceramide consisting of PHS with a hydroxy-C26 fatty acid_Cwh43p_Las21p_Mcd4p_complex (PAS_chr2-1_0257_GPIRV_sec_Cwh43p_Las21p_Mcd4p_complex)
   Ceramide 3 Phytosphingosinen C260OH C44H89NO5 + PAS_chr2-1_0257_GPI_G4 => 1,2-Diacylglycerol, yeast-specific + PAS_chr2-1_0257_GPI_G5  (endoplasmic reticulum)

3355. PAS_chr2-1_0257_GPI_removes a PEtN on the second mannose_Ted1p (PAS_chr2-1_0257_GPIRVI_sec_Ted1p_complex)
   H2O + PAS_chr2-1_0257_GPI_G5 => ethamp + PAS_chr2-1_0257_GPI_G6  (endoplasmic reticulum)

3356. PAS_chr2-2_0160_GPI_the luminal part of the protein is attached to a GPI anchor via a phosphoethanolaminethe luminal part of the protein is attached to a GPI anchor via a phosphoethanolamine_GPIR_complex (PAS_chr2-2_0160_GPIRI_sec_GPIR_complex)
   6-O-2-O-((2-aminoethyl)phosphoryl)-alpha-D-mannosyl-(1-2)-{alpha-D-mannosyl-2-O-((2-aminoethyl)phosphoryl)-(1-2)-alpha-D-mannosyl-(1-6)-2-O-((2-aminoethyl)phosphoryl)-alpha-D-mannosyl-(1-4)-alpha-D-glucosaminyl}-O-acyl-1-phosphatidyl-1D-myo-inositol + PAS_chr2-2_0160 => H2O + PAS_chr2-2_0160_GPI_G1  (endoplasmic reticulum)

3357. PAS_chr2-2_0160_GPI_removes the acyl chain from the inositol_Bst1p (PAS_chr2-2_0160_GPIRII_sec_Bst1p_complex)
   PAS_chr2-2_0160_GPI_G1 => hdca + PAS_chr2-2_0160_GPI_G2  (endoplasmic reticulum)

3358. PAS_chr2-2_0160_GPI_removal of the unsaturated acyl chain at the sn-2 position of diacylglycerol to form lyso-GPI_Per1p (PAS_chr2-2_0160_GPIRIII_sec_Per1p_complex)
   H2O + PAS_chr2-2_0160_GPI_G2 => ocdcea + PAS_chr2-2_0160_GPI_G3  (endoplasmic reticulum)

3359. PAS_chr2-2_0160_GPI_C26 saturated acyl chain is transferred to the sn-2 position_Gup1p (PAS_chr2-2_0160_GPIRIV_sec_Gup1p_complex)
   Hexacosanoyl-CoA + PAS_chr2-2_0160_GPI_G3 => H+ + CoA + PAS_chr2-2_0160_GPI_G4  (endoplasmic reticulum)

3360. PAS_chr2-2_0160_GPI_the lipid moiety is further changed to ceramide consisting of PHS with a hydroxy-C26 fatty acid_Cwh43p_Las21p_Mcd4p_complex (PAS_chr2-2_0160_GPIRV_sec_Cwh43p_Las21p_Mcd4p_complex)
   Ceramide 3 Phytosphingosinen C260OH C44H89NO5 + PAS_chr2-2_0160_GPI_G4 => 1,2-Diacylglycerol, yeast-specific + PAS_chr2-2_0160_GPI_G5  (endoplasmic reticulum)

3361. PAS_chr2-2_0160_GPI_removes a PEtN on the second mannose_Ted1p (PAS_chr2-2_0160_GPIRVI_sec_Ted1p_complex)
   H2O + PAS_chr2-2_0160_GPI_G5 => ethamp + PAS_chr2-2_0160_GPI_G6  (endoplasmic reticulum)

3362. PAS_chr2-2_0346_GPI_the luminal part of the protein is attached to a GPI anchor via a phosphoethanolaminethe luminal part of the protein is attached to a GPI anchor via a phosphoethanolamine_GPIR_complex (PAS_chr2-2_0346_GPIRI_sec_GPIR_complex)
   6-O-2-O-((2-aminoethyl)phosphoryl)-alpha-D-mannosyl-(1-2)-{alpha-D-mannosyl-2-O-((2-aminoethyl)phosphoryl)-(1-2)-alpha-D-mannosyl-(1-6)-2-O-((2-aminoethyl)phosphoryl)-alpha-D-mannosyl-(1-4)-alpha-D-glucosaminyl}-O-acyl-1-phosphatidyl-1D-myo-inositol + PAS_chr2-2_0346 => H2O + PAS_chr2-2_0346_GPI_G1  (endoplasmic reticulum)

3363. PAS_chr2-2_0346_GPI_removes the acyl chain from the inositol_Bst1p (PAS_chr2-2_0346_GPIRII_sec_Bst1p_complex)
   PAS_chr2-2_0346_GPI_G1 => hdca + PAS_chr2-2_0346_GPI_G2  (endoplasmic reticulum)

3364. PAS_chr2-2_0346_GPI_removal of the unsaturated acyl chain at the sn-2 position of diacylglycerol to form lyso-GPI_Per1p (PAS_chr2-2_0346_GPIRIII_sec_Per1p_complex)
   H2O + PAS_chr2-2_0346_GPI_G2 => ocdcea + PAS_chr2-2_0346_GPI_G3  (endoplasmic reticulum)

3365. PAS_chr2-2_0346_GPI_C26 saturated acyl chain is transferred to the sn-2 position_Gup1p (PAS_chr2-2_0346_GPIRIV_sec_Gup1p_complex)
   Hexacosanoyl-CoA + PAS_chr2-2_0346_GPI_G3 => H+ + CoA + PAS_chr2-2_0346_GPI_G4  (endoplasmic reticulum)

3366. PAS_chr2-2_0346_GPI_the lipid moiety is further changed to ceramide consisting of PHS with a hydroxy-C26 fatty acid_Cwh43p_Las21p_Mcd4p_complex (PAS_chr2-2_0346_GPIRV_sec_Cwh43p_Las21p_Mcd4p_complex)
   Ceramide 3 Phytosphingosinen C260OH C44H89NO5 + PAS_chr2-2_0346_GPI_G4 => 1,2-Diacylglycerol, yeast-specific + PAS_chr2-2_0346_GPI_G5  (endoplasmic reticulum)

3367. PAS_chr2-2_0346_GPI_removes a PEtN on the second mannose_Ted1p (PAS_chr2-2_0346_GPIRVI_sec_Ted1p_complex)
   H2O + PAS_chr2-2_0346_GPI_G5 => ethamp + PAS_chr2-2_0346_GPI_G6  (endoplasmic reticulum)

3368. PAS_chr3_0291_GPI_the luminal part of the protein is attached to a GPI anchor via a phosphoethanolaminethe luminal part of the protein is attached to a GPI anchor via a phosphoethanolamine_GPIR_complex (PAS_chr3_0291_GPIRI_sec_GPIR_complex)
   6-O-2-O-((2-aminoethyl)phosphoryl)-alpha-D-mannosyl-(1-2)-{alpha-D-mannosyl-2-O-((2-aminoethyl)phosphoryl)-(1-2)-alpha-D-mannosyl-(1-6)-2-O-((2-aminoethyl)phosphoryl)-alpha-D-mannosyl-(1-4)-alpha-D-glucosaminyl}-O-acyl-1-phosphatidyl-1D-myo-inositol + PAS_chr3_0291 => H2O + PAS_chr3_0291_GPI_G1  (endoplasmic reticulum)

3369. PAS_chr3_0291_GPI_removes the acyl chain from the inositol_Bst1p (PAS_chr3_0291_GPIRII_sec_Bst1p_complex)
   PAS_chr3_0291_GPI_G1 => hdca + PAS_chr3_0291_GPI_G2  (endoplasmic reticulum)

3370. PAS_chr3_0291_GPI_removal of the unsaturated acyl chain at the sn-2 position of diacylglycerol to form lyso-GPI_Per1p (PAS_chr3_0291_GPIRIII_sec_Per1p_complex)
   H2O + PAS_chr3_0291_GPI_G2 => ocdcea + PAS_chr3_0291_GPI_G3  (endoplasmic reticulum)

3371. PAS_chr3_0291_GPI_C26 saturated acyl chain is transferred to the sn-2 position_Gup1p (PAS_chr3_0291_GPIRIV_sec_Gup1p_complex)
   Hexacosanoyl-CoA + PAS_chr3_0291_GPI_G3 => H+ + CoA + PAS_chr3_0291_GPI_G4  (endoplasmic reticulum)

3372. PAS_chr3_0291_GPI_the lipid moiety is further changed to ceramide consisting of PHS with a hydroxy-C26 fatty acid_Cwh43p_Las21p_Mcd4p_complex (PAS_chr3_0291_GPIRV_sec_Cwh43p_Las21p_Mcd4p_complex)
   Ceramide 3 Phytosphingosinen C260OH C44H89NO5 + PAS_chr3_0291_GPI_G4 => 1,2-Diacylglycerol, yeast-specific + PAS_chr3_0291_GPI_G5  (endoplasmic reticulum)

3373. PAS_chr3_0291_GPI_removes a PEtN on the second mannose_Ted1p (PAS_chr3_0291_GPIRVI_sec_Ted1p_complex)
   H2O + PAS_chr3_0291_GPI_G5 => ethamp + PAS_chr3_0291_GPI_G6  (endoplasmic reticulum)

3374. PAS_chr3_0306_GPI_the luminal part of the protein is attached to a GPI anchor via a phosphoethanolaminethe luminal part of the protein is attached to a GPI anchor via a phosphoethanolamine_GPIR_complex (PAS_chr3_0306_GPIRI_sec_GPIR_complex)
   6-O-2-O-((2-aminoethyl)phosphoryl)-alpha-D-mannosyl-(1-2)-{alpha-D-mannosyl-2-O-((2-aminoethyl)phosphoryl)-(1-2)-alpha-D-mannosyl-(1-6)-2-O-((2-aminoethyl)phosphoryl)-alpha-D-mannosyl-(1-4)-alpha-D-glucosaminyl}-O-acyl-1-phosphatidyl-1D-myo-inositol + PAS_chr3_0306 => H2O + PAS_chr3_0306_GPI_G1  (endoplasmic reticulum)

3375. PAS_chr3_0306_GPI_removes the acyl chain from the inositol_Bst1p (PAS_chr3_0306_GPIRII_sec_Bst1p_complex)
   PAS_chr3_0306_GPI_G1 => hdca + PAS_chr3_0306_GPI_G2  (endoplasmic reticulum)

3376. PAS_chr3_0306_GPI_removal of the unsaturated acyl chain at the sn-2 position of diacylglycerol to form lyso-GPI_Per1p (PAS_chr3_0306_GPIRIII_sec_Per1p_complex)
   H2O + PAS_chr3_0306_GPI_G2 => ocdcea + PAS_chr3_0306_GPI_G3  (endoplasmic reticulum)

3377. PAS_chr3_0306_GPI_C26 saturated acyl chain is transferred to the sn-2 position_Gup1p (PAS_chr3_0306_GPIRIV_sec_Gup1p_complex)
   Hexacosanoyl-CoA + PAS_chr3_0306_GPI_G3 => H+ + CoA + PAS_chr3_0306_GPI_G4  (endoplasmic reticulum)

3378. PAS_chr3_0306_GPI_the lipid moiety is further changed to ceramide consisting of PHS with a hydroxy-C26 fatty acid_Cwh43p_Las21p_Mcd4p_complex (PAS_chr3_0306_GPIRV_sec_Cwh43p_Las21p_Mcd4p_complex)
   Ceramide 3 Phytosphingosinen C260OH C44H89NO5 + PAS_chr3_0306_GPI_G4 => 1,2-Diacylglycerol, yeast-specific + PAS_chr3_0306_GPI_G5  (endoplasmic reticulum)

3379. PAS_chr3_0306_GPI_removes a PEtN on the second mannose_Ted1p (PAS_chr3_0306_GPIRVI_sec_Ted1p_complex)
   H2O + PAS_chr3_0306_GPI_G5 => ethamp + PAS_chr3_0306_GPI_G6  (endoplasmic reticulum)

3380. PAS_chr3_0369_GPI_the luminal part of the protein is attached to a GPI anchor via a phosphoethanolaminethe luminal part of the protein is attached to a GPI anchor via a phosphoethanolamine_GPIR_complex (PAS_chr3_0369_GPIRI_sec_GPIR_complex)
   6-O-2-O-((2-aminoethyl)phosphoryl)-alpha-D-mannosyl-(1-2)-{alpha-D-mannosyl-2-O-((2-aminoethyl)phosphoryl)-(1-2)-alpha-D-mannosyl-(1-6)-2-O-((2-aminoethyl)phosphoryl)-alpha-D-mannosyl-(1-4)-alpha-D-glucosaminyl}-O-acyl-1-phosphatidyl-1D-myo-inositol + PAS_chr3_0369 => H2O + PAS_chr3_0369_GPI_G1  (endoplasmic reticulum)

3381. PAS_chr3_0369_GPI_removes the acyl chain from the inositol_Bst1p (PAS_chr3_0369_GPIRII_sec_Bst1p_complex)
   PAS_chr3_0369_GPI_G1 => hdca + PAS_chr3_0369_GPI_G2  (endoplasmic reticulum)

3382. PAS_chr3_0369_GPI_removal of the unsaturated acyl chain at the sn-2 position of diacylglycerol to form lyso-GPI_Per1p (PAS_chr3_0369_GPIRIII_sec_Per1p_complex)
   H2O + PAS_chr3_0369_GPI_G2 => ocdcea + PAS_chr3_0369_GPI_G3  (endoplasmic reticulum)

3383. PAS_chr3_0369_GPI_C26 saturated acyl chain is transferred to the sn-2 position_Gup1p (PAS_chr3_0369_GPIRIV_sec_Gup1p_complex)
   Hexacosanoyl-CoA + PAS_chr3_0369_GPI_G3 => H+ + CoA + PAS_chr3_0369_GPI_G4  (endoplasmic reticulum)

3384. PAS_chr3_0369_GPI_the lipid moiety is further changed to ceramide consisting of PHS with a hydroxy-C26 fatty acid_Cwh43p_Las21p_Mcd4p_complex (PAS_chr3_0369_GPIRV_sec_Cwh43p_Las21p_Mcd4p_complex)
   Ceramide 3 Phytosphingosinen C260OH C44H89NO5 + PAS_chr3_0369_GPI_G4 => 1,2-Diacylglycerol, yeast-specific + PAS_chr3_0369_GPI_G5  (endoplasmic reticulum)

3385. PAS_chr3_0369_GPI_removes a PEtN on the second mannose_Ted1p (PAS_chr3_0369_GPIRVI_sec_Ted1p_complex)
   H2O + PAS_chr3_0369_GPI_G5 => ethamp + PAS_chr3_0369_GPI_G6  (endoplasmic reticulum)

3386. PAS_chr3_0467_GPI_the luminal part of the protein is attached to a GPI anchor via a phosphoethanolaminethe luminal part of the protein is attached to a GPI anchor via a phosphoethanolamine_GPIR_complex (PAS_chr3_0467_GPIRI_sec_GPIR_complex)
   6-O-2-O-((2-aminoethyl)phosphoryl)-alpha-D-mannosyl-(1-2)-{alpha-D-mannosyl-2-O-((2-aminoethyl)phosphoryl)-(1-2)-alpha-D-mannosyl-(1-6)-2-O-((2-aminoethyl)phosphoryl)-alpha-D-mannosyl-(1-4)-alpha-D-glucosaminyl}-O-acyl-1-phosphatidyl-1D-myo-inositol + PAS_chr3_0467 => H2O + PAS_chr3_0467_GPI_G1  (endoplasmic reticulum)

3387. PAS_chr3_0467_GPI_removes the acyl chain from the inositol_Bst1p (PAS_chr3_0467_GPIRII_sec_Bst1p_complex)
   PAS_chr3_0467_GPI_G1 => hdca + PAS_chr3_0467_GPI_G2  (endoplasmic reticulum)

3388. PAS_chr3_0467_GPI_removal of the unsaturated acyl chain at the sn-2 position of diacylglycerol to form lyso-GPI_Per1p (PAS_chr3_0467_GPIRIII_sec_Per1p_complex)
   H2O + PAS_chr3_0467_GPI_G2 => ocdcea + PAS_chr3_0467_GPI_G3  (endoplasmic reticulum)

3389. PAS_chr3_0467_GPI_C26 saturated acyl chain is transferred to the sn-2 position_Gup1p (PAS_chr3_0467_GPIRIV_sec_Gup1p_complex)
   Hexacosanoyl-CoA + PAS_chr3_0467_GPI_G3 => H+ + CoA + PAS_chr3_0467_GPI_G4  (endoplasmic reticulum)

3390. PAS_chr3_0467_GPI_the lipid moiety is further changed to ceramide consisting of PHS with a hydroxy-C26 fatty acid_Cwh43p_Las21p_Mcd4p_complex (PAS_chr3_0467_GPIRV_sec_Cwh43p_Las21p_Mcd4p_complex)
   Ceramide 3 Phytosphingosinen C260OH C44H89NO5 + PAS_chr3_0467_GPI_G4 => 1,2-Diacylglycerol, yeast-specific + PAS_chr3_0467_GPI_G5  (endoplasmic reticulum)

3391. PAS_chr3_0467_GPI_removes a PEtN on the second mannose_Ted1p (PAS_chr3_0467_GPIRVI_sec_Ted1p_complex)
   H2O + PAS_chr3_0467_GPI_G5 => ethamp + PAS_chr3_0467_GPI_G6  (endoplasmic reticulum)

3392. PAS_chr3_1236_GPI_the luminal part of the protein is attached to a GPI anchor via a phosphoethanolaminethe luminal part of the protein is attached to a GPI anchor via a phosphoethanolamine_GPIR_complex (PAS_chr3_1236_GPIRI_sec_GPIR_complex)
   6-O-2-O-((2-aminoethyl)phosphoryl)-alpha-D-mannosyl-(1-2)-{alpha-D-mannosyl-2-O-((2-aminoethyl)phosphoryl)-(1-2)-alpha-D-mannosyl-(1-6)-2-O-((2-aminoethyl)phosphoryl)-alpha-D-mannosyl-(1-4)-alpha-D-glucosaminyl}-O-acyl-1-phosphatidyl-1D-myo-inositol + PAS_chr3_1236 => H2O + PAS_chr3_1236_GPI_G1  (endoplasmic reticulum)

3393. PAS_chr3_1236_GPI_removes the acyl chain from the inositol_Bst1p (PAS_chr3_1236_GPIRII_sec_Bst1p_complex)
   PAS_chr3_1236_GPI_G1 => hdca + PAS_chr3_1236_GPI_G2  (endoplasmic reticulum)

3394. PAS_chr3_1236_GPI_removal of the unsaturated acyl chain at the sn-2 position of diacylglycerol to form lyso-GPI_Per1p (PAS_chr3_1236_GPIRIII_sec_Per1p_complex)
   H2O + PAS_chr3_1236_GPI_G2 => ocdcea + PAS_chr3_1236_GPI_G3  (endoplasmic reticulum)

3395. PAS_chr3_1236_GPI_C26 saturated acyl chain is transferred to the sn-2 position_Gup1p (PAS_chr3_1236_GPIRIV_sec_Gup1p_complex)
   Hexacosanoyl-CoA + PAS_chr3_1236_GPI_G3 => H+ + CoA + PAS_chr3_1236_GPI_G4  (endoplasmic reticulum)

3396. PAS_chr3_1236_GPI_the lipid moiety is further changed to ceramide consisting of PHS with a hydroxy-C26 fatty acid_Cwh43p_Las21p_Mcd4p_complex (PAS_chr3_1236_GPIRV_sec_Cwh43p_Las21p_Mcd4p_complex)
   Ceramide 3 Phytosphingosinen C260OH C44H89NO5 + PAS_chr3_1236_GPI_G4 => 1,2-Diacylglycerol, yeast-specific + PAS_chr3_1236_GPI_G5  (endoplasmic reticulum)

3397. PAS_chr3_1236_GPI_removes a PEtN on the second mannose_Ted1p (PAS_chr3_1236_GPIRVI_sec_Ted1p_complex)
   H2O + PAS_chr3_1236_GPI_G5 => ethamp + PAS_chr3_1236_GPI_G6  (endoplasmic reticulum)

3398. PAS_chr4_0153_GPI_the luminal part of the protein is attached to a GPI anchor via a phosphoethanolaminethe luminal part of the protein is attached to a GPI anchor via a phosphoethanolamine_GPIR_complex (PAS_chr4_0153_GPIRI_sec_GPIR_complex)
   6-O-2-O-((2-aminoethyl)phosphoryl)-alpha-D-mannosyl-(1-2)-{alpha-D-mannosyl-2-O-((2-aminoethyl)phosphoryl)-(1-2)-alpha-D-mannosyl-(1-6)-2-O-((2-aminoethyl)phosphoryl)-alpha-D-mannosyl-(1-4)-alpha-D-glucosaminyl}-O-acyl-1-phosphatidyl-1D-myo-inositol + PAS_chr4_0153 => H2O + PAS_chr4_0153_GPI_G1  (endoplasmic reticulum)

3399. PAS_chr4_0153_GPI_removes the acyl chain from the inositol_Bst1p (PAS_chr4_0153_GPIRII_sec_Bst1p_complex)
   PAS_chr4_0153_GPI_G1 => hdca + PAS_chr4_0153_GPI_G2  (endoplasmic reticulum)

3400. PAS_chr4_0153_GPI_removal of the unsaturated acyl chain at the sn-2 position of diacylglycerol to form lyso-GPI_Per1p (PAS_chr4_0153_GPIRIII_sec_Per1p_complex)
   H2O + PAS_chr4_0153_GPI_G2 => ocdcea + PAS_chr4_0153_GPI_G3  (endoplasmic reticulum)

3401. PAS_chr4_0153_GPI_C26 saturated acyl chain is transferred to the sn-2 position_Gup1p (PAS_chr4_0153_GPIRIV_sec_Gup1p_complex)
   Hexacosanoyl-CoA + PAS_chr4_0153_GPI_G3 => H+ + CoA + PAS_chr4_0153_GPI_G4  (endoplasmic reticulum)

3402. PAS_chr4_0153_GPI_the lipid moiety is further changed to ceramide consisting of PHS with a hydroxy-C26 fatty acid_Cwh43p_Las21p_Mcd4p_complex (PAS_chr4_0153_GPIRV_sec_Cwh43p_Las21p_Mcd4p_complex)
   Ceramide 3 Phytosphingosinen C260OH C44H89NO5 + PAS_chr4_0153_GPI_G4 => 1,2-Diacylglycerol, yeast-specific + PAS_chr4_0153_GPI_G5  (endoplasmic reticulum)

3403. PAS_chr4_0153_GPI_removes a PEtN on the second mannose_Ted1p (PAS_chr4_0153_GPIRVI_sec_Ted1p_complex)
   H2O + PAS_chr4_0153_GPI_G5 => ethamp + PAS_chr4_0153_GPI_G6  (endoplasmic reticulum)

3404. PAS_chr4_0610_GPI_the luminal part of the protein is attached to a GPI anchor via a phosphoethanolaminethe luminal part of the protein is attached to a GPI anchor via a phosphoethanolamine_GPIR_complex (PAS_chr4_0610_GPIRI_sec_GPIR_complex)
   6-O-2-O-((2-aminoethyl)phosphoryl)-alpha-D-mannosyl-(1-2)-{alpha-D-mannosyl-2-O-((2-aminoethyl)phosphoryl)-(1-2)-alpha-D-mannosyl-(1-6)-2-O-((2-aminoethyl)phosphoryl)-alpha-D-mannosyl-(1-4)-alpha-D-glucosaminyl}-O-acyl-1-phosphatidyl-1D-myo-inositol + PAS_chr4_0610 => H2O + PAS_chr4_0610_GPI_G1  (endoplasmic reticulum)

3405. PAS_chr4_0610_GPI_removes the acyl chain from the inositol_Bst1p (PAS_chr4_0610_GPIRII_sec_Bst1p_complex)
   PAS_chr4_0610_GPI_G1 => hdca + PAS_chr4_0610_GPI_G2  (endoplasmic reticulum)

3406. PAS_chr4_0610_GPI_removal of the unsaturated acyl chain at the sn-2 position of diacylglycerol to form lyso-GPI_Per1p (PAS_chr4_0610_GPIRIII_sec_Per1p_complex)
   H2O + PAS_chr4_0610_GPI_G2 => ocdcea + PAS_chr4_0610_GPI_G3  (endoplasmic reticulum)